AGORA2 Campylobacter jejuni subsp jejuni D2600: Lysine metabolism
Organism: Campylobacter jejuni subsp jejuni D2600
15 reactions and 22 genes.

- N2-Acetyl-L-aminoadipyl-delta-phosphate + Nicotinamide adenine dinucleotide phosphate - reduced => N2-Acetyl-L-aminoadipate semialdehyde + Nicotinamide adenine dinucleotide phosphate + hydrogenphosphate in the cytosol. Lysine biosynthesis AAA pathway 2/AcetylCoA to Lysine, encoded by WP_002868665.1 or KY3_RS00595. MetaNetX MNXR22677.
- 2-Oxoglutarate + N6-Acetyl-LL-2,6-diaminoheptanedioate <=> N Acetyl L 2 amino 6 oxopimelate + L-glutamate in the cytosol. Acetyl-L,L-diaminopimelate aminotransferase (EC 2.6.1.-), encoded by 1093789.3.167.peg or 1093789.3.864.peg. MetaNetX MNXR36038.
- Water + Nicotinamide adenine dinucleotide + L-saccharopinate(1-) <=> L-allysine + L-glutamate + proton + Nicotinamide adenine dinucleotide - reduced in the cytosol. N6-(L-1,3-Dicarboxypropyl)-L-lysine:NAD+ oxidoreductase, encoded by WP_002852026.1. MetaNetX MNXR70279.
- 2-Oxoglutarate + N-Succinyl-LL-2,6-diaminoheptanedioate <=> L-glutamate + N-Succinyl-2-L-amino-6-oxoheptanedioate in the cytosol. succinyldiaminopimelate transaminase (EC 2.6.1.17), encoded by 1093789.3.496_8.peg. MetaNetX MNXR32377.
- Water + Lysopine + Nicotinamide adenine dinucleotide phosphate <=> proton + L-lysine + Nicotinamide adenine dinucleotide phosphate - reduced + Pyruvate in the cytosol. N2-(D-1-carboxylethyl)-L-lysine:NADP+ oxidoreductase (L-lysine-forming), encoded by KY3_RS00850 or WP_002868635.1.
- proton + L-lysine => 1,5-Diaminopentane + Carbon dioxide in the cytosol. lysine decarboxylase (EC 4.1.1.18), encoded by WP_032584612.1 or KY3_RS02130. MetaNetX MNXR3346.
- L-Aspartate 4-semialdehyde + Pyruvate <=> 4-hydroxy-tetrahydrodipicolinate + Water + proton in the cytosol. 4-hydroxy-tetrahydrodipicolinate synthase, encoded by 1093789.3.202.peg or 1093789.3.432.peg.
- 4-hydroxy-tetrahydrodipicolinate + proton + Nicotinamide adenine dinucleotide - reduced <=> Water + Nicotinamide adenine dinucleotide + 2,3,4,5-Tetrahydrodipicolinate in the cytosol. 4-hydroxy-tetrahydrodipicolinate reductase, encoded by 1093789.3.522.peg.
- Water + Succinyl-CoA + 2,3,4,5-Tetrahydrodipicolinate => Coenzyme A + N-Succinyl-2-L-amino-6-oxoheptanedioate in the cytosol. tetrahydrodipicolinate succinylase (EC 2.3.1.117), encoded by 1093789.3.750.peg. MetaNetX MNXR5036.
- D-lysine <=> 2,5-Diaminohexanoate in the cytosol. D-2,6-Diaminohexanoic acid 5,6-aminomutase, encoded by WP_002864846.1.
- Water + N6-Acetyl-LL-2,6-diaminoheptanedioate <=> LL-2,6-Diaminoheptanedioate + Acetate in the cytosol. N-acetyl-L,L-diaminopimelate deacetylase (EC 3.5.1.47), encoded by 1093789.3.4_17.peg. MetaNetX MNXR6536.
- LL-2,6-Diaminoheptanedioate <=> meso-2,6-Diaminoheptanedioate in the cytosol. diaminopimelate epimerase (EC 5.1.1.7), encoded by WP_002868023.1 or KY3_RS08070. MetaNetX MNXR1432.
- meso-2,6-Diaminoheptanedioate + proton => Carbon dioxide + L-lysine in the cytosol. diaminopimelate decarboxylase (EC 4.1.1.20), encoded by WP_002868178.1 or KY3_RS06365. MetaNetX MNXR1430.
- Water + N-Succinyl-LL-2,6-diaminoheptanedioate => LL-2,6-Diaminoheptanedioate + Succinate in the cytosol. succinyl-diaminopimelate desuccinylase (EC 3.5.1.18), encoded by 1093789.3.1561.peg. MetaNetX MNXR4792.
- 2-oxoadipate(2-) + Nicotinamide adenine dinucleotide + Ammonium <=> 2-aminomuconate(2-) + Water + proton + Nicotinamide adenine dinucleotide - reduced in the cytosol. rxn01421, encoded by WP_002868218.1.

Genes: 1093789.3.522.peg, 1093789.3.202.peg, 1093789.3.432.peg, WP_002868665.1, KY3_RS00595, 1093789.3.167.peg, 1093789.3.864.peg, KY3_RS00850, WP_002868635.1, WP_002864846.1, 1093789.3.4_17.peg, WP_002868178.1, KY3_RS06365, WP_002868023.1, KY3_RS08070, WP_032584612.1, KY3_RS02130, WP_002852026.1, 1093789.3.1561.peg, 1093789.3.496_8.peg, 1093789.3.750.peg, WP_002868218.1